Cardiolipin Biosynthesis CL(a-15:0/21:0/i-21:0/22:0) (SMP0338982)

Organism: Mus musculus
Category: Metabolite Pathway / Metabolic

Summary:
Cardiolipin (CL) is an important component of the inner mitochondrial membrane where it constitutes about 20% of the total lipid composition. It is essential for the optimal function of numerous enzymes that are involved in mitochondrial energy metabolism (Wikipedia). Cardiolipin biosynthesis occurs mainly in the mitochondria, but there also exists an alternative synthesis route for CDP-diacylglycerol that takes place in the endoplasmic reticulum. This second route may supplement this pathway. All membrane-localized enzymes are coloured dark green in the image. First, dihydroxyacetone phosphate (or glycerone phosphate) from glycolysis is used by the cytosolic enzyme glycerol-3-phosphate dehydrogenase [NAD(+)] to synthesize sn-glycerol 3-phosphate. Second, the mitochondrial outer membrane enzyme glycerol-3-phosphate acyltransferase esterifies an acyl-group to the sn-1 position of sn-glycerol 3-phosphate to form 1-acyl-sn-glycerol 3-phosphate (lysophosphatidic acid or LPA). Third, the enzyme 1-acyl-sn-glycerol-3-phosphate acyltransferase converts LPA into phosphatidic acid (PA or 1,2-diacyl-sn-glycerol 3-phosphate) by esterifying an acyl-group to the sn-2 position of the glycerol backbone. PA is then transferred to the inner mitochondrial membrane to continue cardiolipin synthesis. Fourth, magnesium-dependent phosphatidate cytidylyltransferase catalyzes the conversion of PA into CDP-diacylglycerol. Fifth, CDP-diacylglycerol--glycerol-3-phosphate 3-phosphatidyltransferase synthesizes phosphatidylglycerophosphate (PGP). Sixth, phosphatidylglycerophosphatase and protein-tyrosine phosphatase dephosphorylates PGP to form phosphatidylglycerol (PG). Last, cardiolipin synthase catalyzes the synthesis of cardiolipin by transferring a phosphatidyl group from a second CDP-diacylglycerol to PG. It requires a divalent metal cation cofactor.

Reactions among these elements:
1. Dihydroxyacetone phosphate + NADH => Glycerol 3-phosphate + NAD; enzyme: Glycerol-3-phosphate dehydrogenase [NAD(+)], cytoplasmic (Gpd1)

Proteins:
Glycerol-3-phosphate dehydrogenase [NAD(+)], cytoplasmic (Gpd1, P13707); Glycerol-3-phosphate dehydrogenase [NAD(+)], cytoplasmic (Gpd1, Q5DTS5); 1-Acyl-sn-glycerol-3-phosphate acyltransferase epsilon (Agpat5, Q9D1E8); 1-acyl-sn-glycerol-3-phosphate acyltransferase epsilon (Agpat5, Q8CGN6); Phosphatidate cytidylyltransferase 2 (Cds2, Q99L43); Phosphatidate cytidylyltransferase 2 (Cds2, Q6NSU1); CDP-diacylglycerol--glycerol-3-phosphate 3-phosphatidyltransferase, mitochondrial (Pgs1, Q8BHF7); CDP-diacylglycerol--glycerol-3-phosphate 3-phosphatidyltransferase, mitochondrial (Pgs1, Q8R4R7); Phosphatidylglycerophosphatase and protein-tyrosine phosphatase 1 (Ptpmt1, Q66GT5); Phosphatidylglycerophosphatase and protein-tyrosine phosphatase 1 (Ptpmt1, Q9D622); Glycerol-3-phosphate acyltransferase; Cardiolipin synthase

Genes in the diagram:
Gpam, Crls1

Metabolites:
Anteisopentadecanoyl-CoA; Coenzyme A; Cytidine monophosphate; Cytidine triphosphate; Dihydroxyacetone phosphate; Glycerol 3-phosphate; Heneicosanoyl-CoA; Hydrogen Ion; NAD; NADH; PG(16:0/16:0); Phosphate; Pyrophosphate; Water

References:
PMID 3027100, PMID 3755721, PMID 3015943, PMID 1721057, PMID 16682971, PMID 16141072